# Metabolic pathways - Anastrepha obliqua (West Indian fruit fly) (part 4 of 8)
KEGG pathway aoq01100
Organism: Anastrepha obliqua (West Indian fruit fly) (Eukaryotes > Animals > Insects > Diptera)
Projected from a reference pathway through KEGG orthologs, so not all of it need apply to this organism.
Only part of this genome's gene assignments is listed here.

[Heparan sulfate degradation (module M00078, partly present)]
Step 3: (GlcA)2 (GlcN)1 (GlcNAc)1 (LIdoA)1 (S)3 <=> (GlcA)2 (GlcN)1 (GlcNAc)1 (S)3. G13035 + H2O <=> G13036 + L-Iduronic acid (R07813, EC 3.2.1.76). Catalysed by L-iduronidase: 129247015.
Step 4: (GlcA)2 (GlcN)1 (GlcNAc)1 (S)3 <=> (GlcA)2 (GlcN)1 (GlcNAc)1 (S)2. G13036 + H2O <=> G13037 + Sulfate (R07814, EC 3.10.1.1). Catalysed by N-sulfoglucosamine sulfohydrolase: Sgsh (129253279).
Step 5: (GlcA)2 (GlcN)1 (GlcNAc)1 (S)2 <=> (GlcA)2 (GlcNAc)2 (S)2. Acetyl-CoA + G13037 <=> CoA + G13038 (R07815, EC 2.3.1.78). Catalysed by heparan-alpha-glucosaminide N-acetyltransferase: Hgsnat (129239032).
Step 6: (GlcA)2 (GlcNAc)2 (S)2 <=> (GlcA)2 (GlcNAc)1 (S)2. G13038 + H2O <=> G13039 + N-Acetyl-D-glucosamine (R07816, EC 3.2.1.50). Catalysed by alpha-N-acetylglucosaminidase: Naglu (129248555).
Step 7: (GlcA)2 (GlcNAc)1 (S)2 <=> (GlcA)2 (GlcNAc)1 (S)1. Reaction R07817.
Step 8: (GlcA)2 (GlcNAc)1 (S)1 <=> (GlcA)1 (GlcNAc)1 (S)1. G13040 + H2O <=> G09660 + D-Glucuronate (R07818, EC 3.2.1.31). Catalysed by beta-glucuronidase: 129246489, 129246490.
Step 9: (GlcA)1 (GlcNAc)1 (S)1 <=> (GlcA)1 (GlcNAc)1. G09660 + H2O <=> G02632 + Sulfate (R07819, EC 3.1.6.14). Catalysed by N-acetylglucosamine-6-sulfatase: 129237613.

[De novo pyrimidine biosynthesis, glutamine (+ PRPP) => UMP (module M00051, partly present)]
Step 1: L-Glutamine <=> Carbamoyl phosphate. 2 ATP + L-Glutamine + HCO3- + H2O <=> 2 ADP + Orthophosphate + L-Glutamate + Carbamoyl phosphate (R00575, EC 6.3.5.5). Catalysed by carbamoyl-phosphate synthase / aspartate carbamoyltransferase / dihydroorotase: rudimentary (129239672).
Step 2: Carbamoyl phosphate <=> N-Carbamoyl-L-aspartate. Carbamoyl phosphate + L-Aspartate <=> Orthophosphate + N-Carbamoyl-L-aspartate (R01397, EC 2.1.3.2). Catalysed by carbamoyl-phosphate synthase / aspartate carbamoyltransferase / dihydroorotase: rudimentary.
Step 3: N-Carbamoyl-L-aspartate <=> (S)-Dihydroorotate. (S)-Dihydroorotate + H2O <=> N-Carbamoyl-L-aspartate (R01993, EC 3.5.2.3). Catalysed by carbamoyl-phosphate synthase / aspartate carbamoyltransferase / dihydroorotase: rudimentary.
Step 4: (S)-Dihydroorotate <=> Orotate. (S)-Dihydroorotate + Quinone <=> Orotate + Hydroquinone (R01868, EC 1.3.5.2). Catalysed by dihydroorotate dehydrogenase: Dhod (129248045).
Step 5: Orotate + 5-Phospho-alpha-D-ribose 1-diphosphate <=> Orotidine 5'-phosphate. Orotidine 5'-phosphate + Diphosphate <=> Orotate + 5-Phospho-alpha-D-ribose 1-diphosphate (R01870, EC 2.4.2.10). Catalysed by uridine monophosphate synthetase: r-l (129252704).
Step 6: Orotidine 5'-phosphate <=> UMP. Orotidine 5'-phosphate <=> UMP + CO2 (R00965, EC 4.1.1.23). Catalysed by uridine monophosphate synthetase: r-l.

[beta-Oxidation, peroxisome, tri/dihydroxycholestanoyl-CoA => choloyl/chenodeoxycholoyl-CoA (module M00862, partly present)]
Step 1: (25S)-3alpha,7alpha,12alpha-Trihydroxy-5beta-cholestan-26-oyl-CoA <=> (24E)-3alpha,7alpha,12alpha-Trihydroxy-5beta-cholest-24-enoyl-CoA. Reaction R08735.
Step 2: (24E)-3alpha,7alpha,12alpha-Trihydroxy-5beta-cholest-24-enoyl-CoA <=> (24R,25R)-3alpha,7alpha,12alpha,24-Tetrahydroxy-5beta-cholestanoyl-CoA. (24R,25R)-3alpha,7alpha,12alpha,24-Tetrahydroxy-5beta-cholestanoyl-CoA <=> (24E)-3alpha,7alpha,12alpha-Trihydroxy-5beta-cholest-24-enoyl-CoA + H2O (R04813, EC 4.2.1.107). Catalysed by (3R)-3-hydroxyacyl-CoA dehydrogenase / 3a,7a,12a-trihydroxy-5b-cholest-24-enoyl-CoA hydratase / enoyl-CoA hydratase 2: Mfe2.
Step 3: (24R,25R)-3alpha,7alpha,12alpha,24-Tetrahydroxy-5beta-cholestanoyl-CoA <=> 3alpha,7alpha,12alpha-Trihydroxy-5beta-24-oxocholestanoyl-CoA. (24R,25R)-3alpha,7alpha,12alpha,24-Tetrahydroxy-5beta-cholestanoyl-CoA + NAD+ <=> 3alpha,7alpha,12alpha-Trihydroxy-5beta-24-oxocholestanoyl-CoA + NADH + H+ (R04812, EC 1.1.1.-). Catalysed by (3R)-3-hydroxyacyl-CoA dehydrogenase / 3a,7a,12a-trihydroxy-5b-cholest-24-enoyl-CoA hydratase / enoyl-CoA hydratase 2: Mfe2.
Step 4: 3alpha,7alpha,12alpha-Trihydroxy-5beta-24-oxocholestanoyl-CoA <=> Choloyl-CoA. Propanoyl-CoA + Choloyl-CoA <=> CoA + 3alpha,7alpha,12alpha-Trihydroxy-5beta-24-oxocholestanoyl-CoA (R03719, EC 2.3.1.176). Catalysed by sterol carrier protein 2: ScpX.
Step 5: New starting compound: (25S)-3alpha,7alpha-Dihydroxy-5beta-cholestanoyl-CoA <=> (24E)-3alpha,7alpha-Dihydroxy-5beta-cholest-24-enoyl-CoA. Reaction R08740.
Step 6: (24E)-3alpha,7alpha-Dihydroxy-5beta-cholest-24-enoyl-CoA <=> (24R,25R)-3alpha,7alpha,24-Trihydroxy-5beta-cholestanoyl-CoA. (24E)-3alpha,7alpha-Dihydroxy-5beta-cholest-24-enoyl-CoA + H2O <=> (24R,25R)-3alpha,7alpha,24-Trihydroxy-5beta-cholestanoyl-CoA (R04809, EC 4.2.1.107). Catalysed by (3R)-3-hydroxyacyl-CoA dehydrogenase / 3a,7a,12a-trihydroxy-5b-cholest-24-enoyl-CoA hydratase / enoyl-CoA hydratase 2: Mfe2.
Step 7: (24R,25R)-3alpha,7alpha,24-Trihydroxy-5beta-cholestanoyl-CoA <=> 3alpha,7alpha-Dihydroxy-5beta-24-oxocholestanoyl-CoA. (24R,25R)-3alpha,7alpha,24-Trihydroxy-5beta-cholestanoyl-CoA + NAD+ <=> 3alpha,7alpha-Dihydroxy-5beta-24-oxocholestanoyl-CoA + NADH + H+ (R04810, EC 1.1.1.-). Catalysed by (3R)-3-hydroxyacyl-CoA dehydrogenase / 3a,7a,12a-trihydroxy-5b-cholest-24-enoyl-CoA hydratase / enoyl-CoA hydratase 2: Mfe2.
Step 8: 3alpha,7alpha-Dihydroxy-5beta-24-oxocholestanoyl-CoA <=> Chenodeoxycholoyl-CoA. Propanoyl-CoA + Chenodeoxycholoyl-CoA <=> CoA + 3alpha,7alpha-Dihydroxy-5beta-24-oxocholestanoyl-CoA (R04811, EC 2.3.1.176). Catalysed by sterol carrier protein 2: ScpX.

[Heme biosynthesis, bacteria, glutamyl-tRNA => coproporphyrin III => heme (module M00926, partly present)]
Step 1: L-Glutamyl-tRNA(Glu) <=> (S)-4-Amino-5-oxopentanoate. Reaction R04109.
Step 2: (S)-4-Amino-5-oxopentanoate <=> 5-Aminolevulinate. Reaction R02272.
Step 3: 5-Aminolevulinate <=> Porphobilinogen. Reaction R00036 (129242457), as in step 2 of module M00868.
Step 4: Porphobilinogen <=> Hydroxymethylbilane. Reaction R00084 (l(3)02640), as in step 3 of module M00868.
Step 5: Hydroxymethylbilane <=> Uroporphyrinogen III. Reaction R03165 (Uros1), as in step 4 of module M00868.
Step 6: Uroporphyrinogen III <=> Coproporphyrinogen III. Reaction R03197 (Urod), as in step 5 of module M00868.
Step 7: Coproporphyrinogen III <=> Coproporphyrin III. Coproporphyrinogen III + 3 Oxygen <=> Coproporphyrin III + 3 Hydrogen peroxide (R04178, EC 1.3.3.15). Catalysed by protoporphyrinogen/coproporphyrinogen III oxidase: Ppox.
Step 8: Coproporphyrin III <=> Fe-coproporphyrin III. Fe-coproporphyrin III + 2 H+ <=> Coproporphyrin III + Fe2+ (R11329, EC 4.99.1.9). Catalysed by protoporphyrin/coproporphyrin ferrochelatase: FeCH.
Step 9: Fe-coproporphyrin III <=> Heme. Reaction R11522.

[Purine degradation, xanthine => urea (module M00546, partly present)]
Step 1: Xanthine <=> Urate. Reaction R02103 (129235393, 129235394, AOX1, 129235954, 129236066, ry, 129253281), as in step 7 of module M00958. Alternatively: Reaction R02107 (129235393, 129235394, AOX1, 129235954, 129236066, ry, 129253281), as in step 7 of module M00958.
Step 2: Urate <=> 5-Hydroxyisourate. Urate + Oxygen + H2O <=> 5-Hydroxyisourate + Hydrogen peroxide (R02106, EC 1.7.3.3). Catalysed by urate oxidase: Uro (129247802), 129247902.
Step 3: 5-Hydroxyisourate <=> 5-Hydroxy-2-oxo-4-ureido-2,5-dihydro-1H-imidazole-5-carboxylate. 5-Hydroxyisourate + H2O <=> 5-Hydroxy-2-oxo-4-ureido-2,5-dihydro-1H-imidazole-5-carboxylate (R06601, EC 3.5.2.17). Catalysed by 5-hydroxyisourate hydrolase: 129238034.
Step 4: 5-Hydroxy-2-oxo-4-ureido-2,5-dihydro-1H-imidazole-5-carboxylate <=> (S)-Allantoin. Reaction R06604.
Step 5: (S)-Allantoin <=> Allantoate. (S)-Allantoin + H2O <=> Allantoate (R02425, EC 3.5.2.5). Catalysed by allantoinase: 129239596.
Step 6: Allantoate <=> Urea. Reaction R02422.

[N-glycan biosynthesis, complex type (module M00075, partly present)]
Step 1: (GlcNAc)3 (Man)5 (Asn)1 <=> (GlcNAc)3 (Man)3 (Asn)1. G00013 + 2 H2O <=> G00014 + 2 alpha-D-Mannose (R05984, EC 3.2.1.114). Catalysed by alpha-mannosidase II: alpha-Man-IIa (129235669).
Step 2: (GlcNAc)3 (Man)3 (Asn)1 <=> (GlcNAc)4 (Man)3 (Asn)1. UDP-N-acetyl-D-glucosamine + G00014 <=> UDP + G00015 (R05985, EC 2.4.1.143). Catalysed by alpha-1,6-mannosyl-glycoprotein beta-1,2-N-acetylglucosaminyltransferase: Mgat2 (129239669).
Step 3: (GlcNAc)4 (Man)3 (Asn)1 <=> (GlcNAc)5 (Man)3 (Asn)1. UDP-N-acetyl-D-glucosamine + G00015 <=> UDP + G00019 (R05986, EC 2.4.1.144). Catalysed by beta-1,4-mannosyl-glycoprotein beta-1,4-N-acetylglucosaminyltransferase: 129247529.
Step 4: From the product of step 2: (GlcNAc)4 (Man)3 (Asn)1 <=> (GlcNAc)5 (Man)3 (Asn)1. UDP-N-acetyl-D-glucosamine + G00015 <=> UDP + G00020 (R05987, EC 2.4.1.145). Catalysed by alpha-1,3-mannosylglycoprotein beta-1,4-N-acetylglucosaminyltransferase A/B: Mgat4a (129240375).
Step 5: (GlcNAc)5 (Man)3 (Asn)1 <=> (GlcNAc)6 (Man)3 (Asn)1. Reaction R05991.
Step 6: (GlcNAc)6 (Man)3 (Asn)1 <=> (GlcNAc)7 (Man)3 (Asn)1. Reaction R05992.
Step 7: From the product of step 2: (GlcNAc)4 (Man)3 (Asn)1 <=> Core fucose. GDP-L-fucose + G00015 <=> GDP + Core fucose (R05988, EC 2.4.1.68). Catalysed by glycoprotein 6-alpha-L-fucosyltransferase: FucT6 (129237729).
Step 8: Core fucose <=> (Gal)2 (GlcNAc)4 (LFuc)1 (Man)3 (Asn)1. Reaction R05989.
Step 9: (Gal)2 (GlcNAc)4 (LFuc)1 (Man)3 (Asn)1 <=> DS 3. Reaction R05990.

[NAD biosynthesis, tryptophan => quinolinate => NAD (module M00912, partly present)]
Step 1: L-Tryptophan <=> L-Formylkynurenine. L-Tryptophan + Oxygen <=> L-Formylkynurenine (R00678, EC 1.13.11.11). Catalysed by tryptophan 2,3-dioxygenase: vermilion (129237459).
Step 2: L-Formylkynurenine <=> L-Kynurenine. L-Formylkynurenine + H2O <=> Formate + L-Kynurenine (R01959, EC 3.5.1.9). Catalysed by arylformamidase: 129247020.
Step 3: L-Kynurenine <=> 3-Hydroxy-L-kynurenine. L-Kynurenine + Oxygen + NADPH + H+ <=> 3-Hydroxy-L-kynurenine + NADP+ + H2O (R01960, EC 1.14.13.9). Catalysed by kynurenine 3-monooxygenase: cn (129243416).
Step 4: 3-Hydroxy-L-kynurenine <=> 3-Hydroxyanthranilate. Reaction R02668.
Step 5: 3-Hydroxyanthranilate <=> 2-Amino-3-carboxymuconate semialdehyde. Reaction R02665.
Step 6: 2-Amino-3-carboxymuconate semialdehyde <=> Quinolinate. Quinolinate + H2O <=> 2-Amino-3-carboxymuconate semialdehyde (R04293). Non-enzymatic.
Step 7: Quinolinate <=> Nicotinate D-ribonucleotide. Reaction R03348.
Step 8: Nicotinate D-ribonucleotide <=> Deamino-NAD+. ATP + Nicotinate D-ribonucleotide <=> Diphosphate + Deamino-NAD+ (R03005, EC 2.7.7.1, 2.7.7.18). Catalysed by nicotinamide mononucleotide adenylyltransferase: 129235541.
Step 9: Deamino-NAD+ <=> NAD+. ATP + Deamino-NAD+ + L-Glutamine + H2O <=> AMP + Diphosphate + NAD+ + L-Glutamate (R00257, EC 6.3.5.1). Catalysed by NAD+ synthase (glutamine-hydrolysing): Nadsyn (129237975).

[Keratan sulfate degradation (module M00079, partly present)]
Step 1: Keratan sulfate <=> (Gal)2 (GlcNAc)2 (S)3. Reaction R07805.
Step 2: (Gal)2 (GlcNAc)2 (S)3 <=> (Gal)2 (GlcNAc)2 (S)2. Reaction R07806.
Step 3: (Gal)2 (GlcNAc)2 (S)2 <=> (Gal)1 (GlcNAc)2 (S)2. G01977 + H2O <=> G13073 + D-Galactose (R07807, EC 3.2.1.23). Catalysed by beta-galactosidase: 129248203, 129248584.
Step 4: (Gal)1 (GlcNAc)2 (S)2 <=> (Gal)1 (GlcNAc)2 (S)1. G13073 + H2O <=> G13074 + Sulfate (R07808, EC 3.1.6.14). Catalysed by N-acetylglucosamine-6-sulfatase: 129237613.
Step 5: (Gal)1 (GlcNAc)2 (S)1 <=> (Gal)1 (GlcNAc)1 (S)1. G13074 + H2O <=> G01391 + N-Acetyl-D-glucosamine (R07809, EC 3.2.1.52). Catalysed by hexosaminidase: Hexo1 (129241177), 129242720, 129242853.
- Alternative to steps 4-5: (Gal)1 (GlcNAc)2 (S)2 <=> (Gal)1 (GlcNAc)1 (S)1. G13073 + H2O <=> G01391 + N-Acetyl-D-glucosamine 6-sulfate (R07810, EC 3.2.1.52). Catalysed by hexosaminidase: Hexo1, 129242720, 129242853.

[Lipoic acid biosynthesis, plants and bacteria, octanoyl-ACP => dihydrolipoyl-E2/H (module M00881, partly present)]
Step 1: Octanoyl-[acp] <=> [Lipoyl-carrier protein E2]-N6-octanoyl-L-lysine. Octanoyl-[acp] + Lipoyl-carrier protein E2 <=> [Lipoyl-carrier protein E2]-N6-octanoyl-L-lysine + Acyl-carrier protein (R12427, EC 2.3.1.181). Catalysed by lipoyltransferase 1: Lipt1.
Step 2: [Lipoyl-carrier protein E2]-N6-octanoyl-L-lysine <=> Enzyme N6-(dihydrolipoyl)lysine. [Lipoyl-carrier protein E2]-N6-octanoyl-L-lysine + [Fe-S] cluster scaffold protein carrying a [4Fe-4S]2+ cluster + 2 S-Adenosyl-L-methionine + 2 Reduced [2Fe-2S] ferredoxin + 8 H+ <=> Enzyme N6-(dihydrolipoyl)lysine + [Fe-S] cluster scaffold protein + 2 Hydrogen sulfide + 4 Fe2+ + 2 L-Methionine + 2 5'-Deoxyadenosine + 2 Oxidized [2Fe-2S] ferredoxin (R12423, EC 2.8.1.8). Catalysed by lipoyl synthase: Las.
Step 3: From the substrate of step 1: Octanoyl-[acp] <=> [Glycine cleavage system H]-N6-octanoyl-L-lysine. Reaction R12428 (Lipt2), as in step 1 of module M00883.
Step 4: [Glycine cleavage system H]-N6-octanoyl-L-lysine <=> Dihydrolipoylprotein. Reaction R12424 (Las), as in step 2 of module M00883.

[Guanine ribonucleotide degradation, GMP => Urate (module M00959, partly present)]
Step 1: GMP <=> Guanosine. GMP + H2O <=> Guanosine + Orthophosphate (R01227, EC 3.1.3.5). Catalysed by 5'-nucleotidase: Nt5b, 129243586; 5'-nucleotidase: 129244830.
Step 2: Guanosine <=> Guanine. Reaction R02147.
Step 3: Guanine <=> Xanthine. Guanine + H2O <=> Xanthine + Ammonia (R01676, EC 3.5.4.3). Catalysed by guanine deaminase: DhpD (129239591).
Step 4: Xanthine <=> Urate. Reaction R02103 (129235393, 129235394, AOX1, 129235954, 129236066, ry, 129253281), as in step 7 of module M00958. Alternatively: Reaction R02107 (129235393, 129235394, AOX1, 129235954, 129236066, ry, 129253281), as in step 7 of module M00958.

[Urea cycle (module M00029, partly present)]
Step 1: Ammonia <=> Carbamoyl phosphate. Reaction R00149.
Step 2: Carbamoyl phosphate + L-Ornithine <=> L-Citrulline. Reaction R01398.
Step 3: L-Citrulline + L-Aspartate <=> N-(L-Arginino)succinate. ATP + L-Citrulline + L-Aspartate <=> AMP + Diphosphate + N-(L-Arginino)succinate (R01954, EC 6.3.4.5). Catalysed by argininosuccinate synthase: Ass (129239339).
Step 4: N-(L-Arginino)succinate <=> L-Arginine + Fumarate. N-(L-Arginino)succinate <=> Fumarate + L-Arginine (R01086, EC 4.3.2.1). Catalysed by argininosuccinate lyase: Argl (129249173).
Step 5: L-Arginine <=> L-Ornithine + Urea. Reaction R00551 (arg), as in step 1 of module M00134.

[Inositol phosphate metabolism, PI=> PIP2 => Ins(1,4,5)P3 => Ins(1,3,4,5)P4 (module M00130, partly present)]
Step 1: 1-Phosphatidyl-D-myo-inositol <=> 1-Phosphatidyl-1D-myo-inositol 4-phosphate. ATP + 1-Phosphatidyl-D-myo-inositol <=> ADP + 1-Phosphatidyl-1D-myo-inositol 4-phosphate (R03361, EC 2.7.1.67). Catalysed by phosphatidylinositol 4-kinase A: Pi4KIIIalpha (129239039); phosphatidylinositol 4-kinase type 2: Pi4KIIalpha (129250059); phosphatidylinositol 4-kinase B: fwd (129242817).
Step 2: 1-Phosphatidyl-1D-myo-inositol 4-phosphate <=> 1-Phosphatidyl-D-myo-inositol 4,5-bisphosphate. ATP + 1-Phosphatidyl-1D-myo-inositol 4-phosphate <=> ADP + 1-Phosphatidyl-D-myo-inositol 4,5-bisphosphate (R03469, EC 2.7.1.68). Catalysed by 1-phosphatidylinositol-4-phosphate 5-kinase: PIP4K (129249943).
Step 3: 1-Phosphatidyl-D-myo-inositol 4,5-bisphosphate <=> D-myo-Inositol 1,4,5-trisphosphate. 1-Phosphatidyl-D-myo-inositol 4,5-bisphosphate + H2O <=> D-myo-Inositol 1,4,5-trisphosphate + 1,2-Diacyl-sn-glycerol (R03435, EC 3.1.4.11). Catalysed by phosphatidylinositol phospholipase C, gamma-1: sl (129236818); phosphatidylinositol phospholipase C, beta: Plc21C (129249015).
Step 4: D-myo-Inositol 1,4,5-trisphosphate <=> 1D-myo-Inositol 1,3,4,5-tetrakisphosphate. Reaction R03433.

[Inositol phosphate metabolism, Ins(1,3,4,5)P4 => Ins(1,3,4)P3 => myo-inositol (module M00131, partly present)]
Step 1: 1D-myo-Inositol 1,3,4,5-tetrakisphosphate <=> 1D-myo-Inositol 1,3,4-trisphosphate. 1D-myo-Inositol 1,3,4,5-tetrakisphosphate + H2O <=> 1D-myo-Inositol 1,3,4-trisphosphate + Orthophosphate (R03430, EC 3.1.3.56). Catalysed by inositol polyphosphate 5-phosphatase INPP5A: 5PtaseI (129250102); inositol polyphosphate 5-phosphatase INPP5J/K: 129237633.
Step 2: 1D-myo-Inositol 1,3,4-trisphosphate <=> D-myo-Inositol 3,4-bisphosphate. 1D-myo-Inositol 1,3,4-trisphosphate + H2O <=> D-myo-Inositol 3,4-bisphosphate + Orthophosphate (R03427, EC 3.1.3.57). Catalysed by inositol polyphosphate 1-phosphatase: Ipp (129236089).
Step 3: D-myo-Inositol 3,4-bisphosphate <=> 1D-myo-Inositol 3-phosphate. D-myo-Inositol 3,4-bisphosphate + H2O <=> 1D-myo-Inositol 3-phosphate + Orthophosphate (R04372, EC 3.1.3.66). Catalysed by inositol polyphosphate-4-phosphatase: 129239716.
Step 4: 1D-myo-Inositol 3-phosphate <=> myo-Inositol. Reaction R01187.

[Catecholamine biosynthesis, tyrosine => dopamine => noradrenaline => adrenaline (module M00042, partly present)]
Step 1: L-Tyrosine <=> 3,4-Dihydroxy-L-phenylalanine. Tetrahydrobiopterin + L-Tyrosine + Oxygen <=> 3,4-Dihydroxy-L-phenylalanine + Dihydrobiopterin + H2O (R01815, EC 1.14.16.2). Catalysed by tyrosine 3-monooxygenase: ple (129240806).
Step 2: 3,4-Dihydroxy-L-phenylalanine <=> Dopamine. 3,4-Dihydroxy-L-phenylalanine <=> Dopamine + CO2 (R02080, EC 4.1.1.28). Catalysed by aromatic-L-amino-acid/L-tryptophan decarboxylase: 129247126.
Step 3: Dopamine <=> L-Noradrenaline. Dopamine + 2 Ascorbate + Oxygen <=> L-Noradrenaline + 2 Monodehydroascorbate + H2O (R02535, EC 1.14.17.1). Catalysed by dopamine beta-monooxygenase: Tbh (129248525).
Step 4: L-Noradrenaline <=> L-Adrenaline. Reaction R02533.

[Fatty acid biosynthesis, initiation (module M00082, partly present)]
Step 1: Acetyl-CoA <=> Malonyl-CoA. ATP + Acetyl-CoA + HCO3- <=> ADP + Orthophosphate + Malonyl-CoA (R00742, EC 6.4.1.2). Catalysed by acetyl-CoA carboxylase / biotin carboxylase 1: ACC (129243827).
Step 2: Malonyl-CoA <=> Malonyl-[acyl-carrier protein]. Malonyl-CoA + Acyl-carrier protein <=> CoA + Malonyl-[acyl-carrier protein] (R01626, EC 2.3.1.39). Catalysed by [acyl-carrier-protein] S-malonyltransferase: beg (129240182).
Step 3: From the substrate of step 1: Acetyl-CoA <=> Acetyl-[acyl-carrier protein]. Reaction R01624.
Step 4: Acetyl-[acyl-carrier protein] + Malonyl-[acyl-carrier protein] <=> Acetoacetyl-[acp]. Reaction R04355 (129253492), as in step 1 of module M00083.

[CMP-Neu5Ac/Neu5Gc biosynthesis, animals, UDP-GlcNAc => CMP-Neu5Ac => CMP-Neu5Gc (module M00955, partly present)]
Step 1: UDP-N-acetyl-alpha-D-glucosamine <=> N-Acetyl-D-mannosamine. Reaction R00414.
Step 2: N-Acetyl-D-mannosamine <=> N-Acetyl-D-mannosamine 6-phosphate. Reaction R02705.
Step 3: N-Acetyl-D-mannosamine 6-phosphate <=> N-Acetylneuraminate 9-phosphate. N-Acetylneuraminate 9-phosphate + Orthophosphate <=> N-Acetyl-D-mannosamine 6-phosphate + Phosphoenolpyruvate + H2O (R04435, EC 2.5.1.56, 2.5.1.57). Catalysed by sialic acid synthase: NANS (129252978).
Step 4: N-Acetylneuraminate 9-phosphate <=> N-Acetylneuraminate. N-Acetylneuraminate 9-phosphate + H2O <=> N-Acetylneuraminate + Orthophosphate (R01805, EC 3.1.3.29). Catalysed by N-acylneuraminate-9-phosphatase: 129238573.
Step 5: N-Acetylneuraminate <=> CMP-N-acetylneuraminate. CTP + N-Acetylneuraminate <=> Diphosphate + CMP-N-acetylneuraminate (R01117, EC 2.7.7.43). Catalysed by N-acylneuraminate/3-deoxy-D-glycero-D-galacto-nononate cytidylyltransferase: Csas (129240196).
Step 6: CMP-N-acetylneuraminate <=> CMP-N-glycoloylneuraminate. Reaction R01115.

[C19-Steroid hormone biosynthesis, pregnenolone => testosterone => dihydrotestosterone (module M00976, partly present)]
Step 1: Pregnenolone <=> 17alpha-Hydroxypregnenolone. Reaction R03783.
Step 2: 17alpha-Hydroxypregnenolone <=> Dehydroepiandrosterone. Reaction R08517.
Step 3: Dehydroepiandrosterone <=> Androstenedione. Dehydroepiandrosterone + NAD+ <=> Androstenedione + NADH + H+ (R01837, EC 1.1.1.145, 5.3.3.1). Catalysed by 3beta-hydroxy-Delta5-steroid dehydrogenase / steroid Delta-isomerase: 129240938.
Step 4: Androstenedione <=> Testosterone. Testosterone + NAD+ <=> Androstenedione + NADH + H+ (R01836, EC 1.1.1.239). Catalysed by 17beta-estradiol 17-dehydrogenase / 3alpha(17beta)-hydroxysteroid dehydrogenase (NAD+) / 3-oxoacyl-[acyl-carrier protein] reductase alpha subunit: 129237532.
Step 5: Testosterone <=> Dihydrotestosterone. Dihydrotestosterone + NADP+ <=> Testosterone + NADPH + H+ (R02497, EC 1.3.1.22). Catalysed by 3-oxo-5-alpha-steroid 4-dehydrogenase 3 / polyprenol reductase: 129249098.

[GABA (gamma-Aminobutyrate) shunt (module M00027, partly present)]
Step 1: L-Glutamate <=> 4-Aminobutanoate. L-Glutamate <=> 4-Aminobutanoate + CO2 (R00261, EC 4.1.1.15). Catalysed by glutamate decarboxylase: Gad1 (129240783).
Step 2: 4-Aminobutanoate <=> Succinate semialdehyde. 4-Aminobutanoate + 2-Oxoglutarate <=> Succinate semialdehyde + L-Glutamate (R01648, EC 2.6.1.19). Catalysed by 4-aminobutyrate aminotransferase / (S)-3-amino-2-methylpropionate transaminase: Gabat (129241609).
Step 3: Succinate semialdehyde <=> Succinate. Reaction R00713 or R00714.

[Inositol phosphate metabolism, Ins(1,3,4)P3 => phytate (module M00132, partly present)]
Step 1: 1D-myo-Inositol 1,3,4-trisphosphate <=> 1D-myo-Inositol 1,3,4,6-tetrakisphosphate. Reaction R03429.
Step 2: 1D-myo-Inositol 1,3,4,6-tetrakisphosphate <=> 1D-myo-Inositol 1,3,4,5,6-pentakisphosphate. ATP + 1D-myo-Inositol 1,3,4,6-tetrakisphosphate <=> ADP + 1D-myo-Inositol 1,3,4,5,6-pentakisphosphate (R03478, EC 2.7.1.140). Catalysed by inositol-polyphosphate multikinase: Ipk2 (129239173).
Step 3: 1D-myo-Inositol 1,3,4,5,6-pentakisphosphate <=> Phytic acid. Phytic acid + ADP <=> 1D-myo-Inositol 1,3,4,5,6-pentakisphosphate + ATP (R05202, EC 2.7.1.158). Catalysed by inositol-pentakisphosphate 2-kinase: Cib2 (129245411).

[GABA biosynthesis, eukaryotes, putrescine => GABA (module M00135, partly present)]
Step 1: Putrescine <=> N-Acetylputrescine. Reaction R01156.
Step 2: N-Acetylputrescine <=> N4-Acetylaminobutanal. N-Acetylputrescine + H2O + Oxygen <=> N4-Acetylaminobutanal + Ammonia + Hydrogen peroxide (R04025, EC 1.4.3.4). Catalysed by monoamine oxidase: shps (129243344).
Step 3: N4-Acetylaminobutanal <=> 4-Acetamidobutanoate. N4-Acetylaminobutanal + NAD+ + H2O <=> 4-Acetamidobutanoate + NADH + H+ (R05050, EC 1.2.1.3). Catalysed by aldehyde dehydrogenase (NAD+): 129236476, Aldh (129243800); aldehyde dehydrogenase family 7 member A1: Aldh7A1.
Step 4: 4-Acetamidobutanoate <=> 4-Aminobutanoate. Reaction R01987.

[Glycosaminoglycan biosynthesis, chondroitin sulfate backbone (module M00058, partly present)]
Step 1: (Gal)2 (GlcA)1 (Xyl)1 (Ser)1 <=> (Gal)2 (GalNAc)1 (GlcA)1 (Xyl)1 (Ser)1. Reaction R05929.
Step 2: (Gal)2 (GalNAc)1 (GlcA)1 (Xyl)1 (Ser)1 <=> (Gal)2 (GalNAc)1 (GlcA)2 (Xyl)1 (Ser)1. UDP-D-glucuronate + G00158 <=> UDP + G00159 (R05931, EC 2.4.1.226). Catalysed by chondroitin polymerizing factor: Chpf (129237653); chondroitin sulfate synthase: Chsy (129236986).
Step 3: (Gal)2 (GalNAc)1 (GlcA)2 (Xyl)1 (Ser)1 <=> (Gal)2 (GalNAc)2 (GlcA)2 (Xyl)1 (Ser)1. UDP-N-acetyl-D-galactosamine + G00159 <=> UDP + G00160 (R05932, EC 2.4.1.175). Catalysed by chondroitin polymerizing factor: Chpf; chondroitin sulfate synthase: Chsy.

[Melatonin biosynthesis, animals, tryptophan => serotonin => melatonin (module M00037, partly present)]
Step 1: L-Tryptophan <=> 5-Hydroxy-L-tryptophan. Reaction R01814.
Step 2: 5-Hydroxy-L-tryptophan <=> Serotonin. 5-Hydroxy-L-tryptophan <=> Serotonin + CO2 (R02701, EC 4.1.1.28). Catalysed by aromatic-L-amino-acid/L-tryptophan decarboxylase: 129247126.
Step 3: Serotonin <=> N-Acetylserotonin. Acetyl-CoA + Serotonin <=> CoA + N-Acetylserotonin (R02911, EC 2.3.1.87). Catalysed by arylalkylamine N-acetyltransferase: speck (129243499).
Step 4: N-Acetylserotonin <=> Melatonin. Reaction R03130.

[Phosphatidylcholine (PC) biosynthesis, choline => PC (module M00090, partly present)]
Step 1: Choline <=> Choline phosphate. ATP + Choline <=> ADP + Choline phosphate (R01021, EC 2.7.1.32). Catalysed by choline/ethanolamine kinase: 129248308.
Step 2: Choline phosphate <=> CDP-choline. CTP + Choline phosphate <=> Diphosphate + CDP-choline (R01890, EC 2.7.7.15). Catalysed by choline-phosphate cytidylyltransferase: Pcyt2 (129242591).
Step 3: CDP-choline <=> Phosphatidylcholine. Reaction R01321.

[Phosphatidylethanolamine (PE) biosynthesis, PA => PS => PE (module M00093, partly present)]
Step 1: Phosphatidate <=> CDP-diacylglycerol. CTP + Phosphatidate <=> Diphosphate + CDP-diacylglycerol (R01799, EC 2.7.7.41). Catalysed by phosphatidate cytidylyltransferase: Cds (129240607).
Step 2: CDP-diacylglycerol <=> Phosphatidylserine. Reaction R01800.
Step 3: Phosphatidylserine <=> Phosphatidylethanolamine. Phosphatidylserine <=> Phosphatidylethanolamine + CO2 (R02055, EC 4.1.1.65). Catalysed by phosphatidylserine decarboxylase: Pisd (129235418).

[Further reactions]
- (25R)-3alpha,7alpha,12alpha-Trihydroxy-5beta-cholestan-26-oyl-CoA <=> (25S)-3alpha,7alpha,12alpha-Trihydroxy-5beta-cholestan-26-oyl-CoA (R08734, EC 5.1.99.4). Catalysed by alpha-methylacyl-CoA racemase: Amacr (129247839).
- (25R)-3alpha,7alpha-Dihydroxy-5beta-cholestanoyl-CoA <=> (25S)-3alpha,7alpha-Dihydroxy-5beta-cholestanoyl-CoA (R08739, EC 5.1.99.4). Catalysed by alpha-methylacyl-CoA racemase: Amacr.
- 4,4-Dimethyl-5alpha-cholesta-8,14,24-trien-3beta-ol <=> 14-Demethyllanosterol. 14-Demethyllanosterol + NADP+ <=> 4,4-Dimethyl-5alpha-cholesta-8,14,24-trien-3beta-ol + NADPH + H+ (R05639, EC 1.3.1.70). Catalysed by Delta14-sterol reductase (lamin-B receptor): LBR (129244920).
- OPC8-CoA <=> trans-2-Enoyl-OPC8-CoA. OPC8-CoA + FAD <=> trans-2-Enoyl-OPC8-CoA + FADH2 (R07888, EC 1.3.3.6). Catalysed by acyl-CoA oxidase: 129246472, 129249073.
- OPC6-CoA <=> trans-2-Enoyl-OPC6-CoA. OPC6-CoA + FAD <=> trans-2-Enoyl-OPC6-CoA + FADH2 (R07892, EC 1.3.3.6). Catalysed by acyl-CoA oxidase: 129246472, 129249073.
- OPC4-CoA <=> trans-2-Enoyl-OPC4-CoA. OPC4-CoA + FAD <=> trans-2-Enoyl-OPC4-CoA + FADH2 (R07896, EC 1.3.3.6). Catalysed by acyl-CoA oxidase: 129246472, 129249073.
- Pyruvate <=> Oxaloacetate. ATP + Pyruvate + HCO3- <=> ADP + Orthophosphate + Oxaloacetate (R00344, EC 6.4.1.1). Catalysed by pyruvate carboxylase: PCB (129246470).
- Citrate <=> Acetyl-CoA. ATP + Citrate + CoA <=> ADP + Orthophosphate + Acetyl-CoA + Oxaloacetate (R00352, EC 2.3.3.8). Catalysed by ATP citrate (pro-S)-lyase: ATPCL (129245747).
- 7,8-Dihydroneopterin 3'-triphosphate <=> 7,8-Dihydroneopterin. 7,8-Dihydroneopterin 3'-triphosphate + 3 H2O <=> 7,8-Dihydroneopterin + 3 Orthophosphate (R04620, EC 3.1.3.1). Catalysed by alkaline phosphatase: Alp4 (129235502), Alp10 (129241013), Alp6 (129245034), Alp13 (129253523).
- Dihydropteroate <=> Dihydrofolate. ATP + Dihydropteroate + L-Glutamate <=> ADP + Orthophosphate + Dihydrofolate (R02237, EC 6.3.2.17). Catalysed by folylpolyglutamate synthase: Fpgs1 (129237207).
- 3-Methyl-2-oxobutanoic acid <=> L-Valine. L-Valine + 2-Oxoglutarate <=> 3-Methyl-2-oxobutanoic acid + L-Glutamate (R01214, EC 2.6.1.42). Catalysed by branched-chain amino acid aminotransferase: Bcat.
- (S)-3-Methyl-2-oxopentanoic acid <=> L-Isoleucine. L-Isoleucine + 2-Oxoglutarate <=> (S)-3-Methyl-2-oxopentanoic acid + L-Glutamate (R02199, EC 2.6.1.42). Catalysed by branched-chain amino acid aminotransferase: Bcat.
- (GalNAc)1 (GlcNAc)1 (Man)1 (Rib-ol)1 (P)2 (Ser/Thr)1 <=> (GalNAc)1 (GlcNAc)1 (Man)1 (Rib-ol)2 (P)3 (Ser/Thr)1. G13093 + CDP-ribitol <=> G13094 + CMP (R12295, EC 2.7.8.-). Catalysed by fukutin-related protein: 129245039.
- (GalNAc)1 (GlcNAc)1 (Man)1 (Rib-ol)2 (Xyl)1 (P)3 (Ser/Thr)1 <=> (GalNAc)1 (GlcA)1 (GlcNAc)1 (Man)1 (Rib-ol)2 (Xyl)1 (P)3 (Ser/Thr)1. G13095 + UDP-D-glucuronate <=> G13096 + UDP (R12296, EC 2.4.1.-). Catalysed by beta-1,4-glucuronyltransferase 1: 129245014.
- D-Glycerate <=> 2-Phospho-D-glycerate. D-Glycerate + ATP <=> 2-Phospho-D-glycerate + ADP (R08572, EC 2.7.1.165). Catalysed by glycerate 2-kinase: 129248349.
- L-Glutamate <=> L-Glutamyl-tRNA(Glu). tRNA(Glu) + L-Glutamate + ATP <=> L-Glutamyl-tRNA(Glu) + Diphosphate + AMP (R05578, EC 6.1.1.17). Catalysed by glutamyl-tRNA synthetase: GluRS-m (129240826); bifunctional glutamyl/prolyl-tRNA synthetase: GluProRS (129243928).
- Malonyl-[acp] methyl ester <=> 3-Ketoglutaryl-[acp] methyl ester. Malonyl-[acp] methyl ester + Malonyl-[acyl-carrier protein] <=> 3-Ketoglutaryl-[acp] methyl ester + CO2 + Acyl-carrier protein (R10115, EC 2.3.1.179). Catalysed by 3-oxoacyl-[acyl-carrier-protein] synthase II: 129253492.
- Glutaryl-[acp] methyl ester <=> 3-Ketopimeloyl-[acp] methyl ester. Glutaryl-[acp] methyl ester + Malonyl-[acyl-carrier protein] <=> 3-Ketopimeloyl-[acp] methyl ester + CO2 + Acyl-carrier protein (R10119, EC 2.3.1.179). Catalysed by 3-oxoacyl-[acyl-carrier-protein] synthase II: 129253492.
- Uridine <=> alpha-D-Ribose 1-phosphate. Uridine + Orthophosphate <=> Uracil + alpha-D-Ribose 1-phosphate (R01876, EC 2.4.2.3). Catalysed by uridine phosphorylase: 129236305, 129236314, 129239538.
- Riboflavin <=> FMN. ATP + Riboflavin <=> ADP + FMN (R00549, EC 2.7.1.26). Catalysed by riboflavin kinase: Rfk (129246589).
- FMN <=> FAD. ATP + FMN <=> Diphosphate + FAD (R00161, EC 2.7.7.2). Catalysed by FAD synthetase: Flad1 (129239019).
- 5-Methoxy-2-methyl-3-(all-trans-polyprenyl)benzene-1,4-diol <=> 3-Demethylubiquinol. 5-Methoxy-2-methyl-3-(all-trans-polyprenyl)benzene-1,4-diol + Reduced acceptor + Oxygen <=> 3-Demethylubiquinol + Acceptor + H2O (R12067, EC 1.14.99.60). Catalysed by 3-demethoxyubiquinol 3-hydroxylase: Coq7.
- L-Cystathionine <=> L-Homocysteine. L-Cystathionine + H2O <=> L-Homocysteine + Ammonia + Pyruvate (R01286, EC 4.4.1.13). Catalysed by kynurenine---oxoglutarate transaminase / cysteine-S-conjugate beta-lyase / glutamine---phenylpyruvate transaminase: Kyat (129236116).
- 5-Carboxy-2-pentenoyl-CoA <=> (3S)-3-Hydroxyadipyl-CoA. 5-Carboxy-2-pentenoyl-CoA + H2O <=> (3S)-3-Hydroxyadipyl-CoA (R06942, EC 4.2.1.17). Catalysed by enoyl-CoA hydratase: Echs1; enoyl-CoA hydratase / long-chain 3-hydroxyacyl-CoA dehydrogenase: Mtpalpha.
- D-Fructose 6-phosphate <=> D-Mannose 6-phosphate. D-Mannose 6-phosphate <=> D-Fructose 6-phosphate (R00772, EC 5.3.1.8). Catalysed by mannose-6-phosphate isomerase: Mpi (129247507).
- Oxaloacetate <=> L-Aspartate. L-Aspartate + 2-Oxoglutarate <=> Oxaloacetate + L-Glutamate (R00355, EC 2.6.1.1). Catalysed by aspartate aminotransferase, cytoplasmic: Got1; aspartate aminotransferase, mitochondrial: 129246897, 129249448.
